1496.5997.PATRIC.KEGGprot.bhi (csbl/cdifficile_diet_interactions): Drug metabolism - other enzymes
Organism: an organism or community that the file does not name
8 reactions and 13 genes.
The model file names no subsystems; reactions are grouped by the subsystem or pathway that their identifiers have in BiGG, VMH, KEGG or MetaCyc, so a group may be only a fragment of its pathway.
The model names genes by KEGG entries, such as cdf:CD630_05570. These are probably homologs, not this organism's own genes.

1. ATP:5-fluorouridine 5'-phosphotransferase (rxn11760_c), EC 2.7.1.48
   5-Fluorouridine + ATP <=> 5-Fluorouridine monophosphate + ADP + H+  (cytosol)
   Genes: cdf:CD630_05570 or ial:IALB_0134

2. 5,6-dihydro-5-fluorouracil amidohydrolase (rxn11755_c), EC 3.5.2.2
   5-Fluorodihydrouracil + H2O <=> 2-Fluoro-3-ureidopropionic acid + H+  (cytosol)
   Genes: cdf:CD630_20830 or cdf:CD630_31780

3. 6-Methylthiopurine 5'-Monophosphate Ribonucleotide:Diphosphate Phospho-D-Ribosyltransferase (rxn11766_c), EC 2.4.2.8
   6-Methylmercaptopurine + PRPP <=> 6-Methylthioinosine-5'-monophosphate + PPi + H+  (cytosol)
   Genes: cdf:CD630_26910 or cdf:CD630_32310

4. 6-Thioinosine 5'-Monophosphate:Diphosphate Phospho-D-Ribosyltransferase (rxn11765_c), EC 2.4.2.8
   Mercaptopurine + PRPP <=> 6-Thioinosine 5'-monophosphate + PPi + H+  (cytosol)
   Genes: cdf:CD630_26910 or cdf:CD630_32310

5. 6-thioinosine 5'-monophosphate:NAD+ oxidoreductase (rxn11768_c), EC 1.1.1.205
   6-Thioinosine 5'-monophosphate + H2O + NAD <=> 6-Thioxanthine 5'-monophosphate + NADH + H+  (cytosol)
   Genes: mka:MK1600 or mru:mru_1208 or cdf:CD630_23350 or nir:NSED_00660 or mfs:MFS40622_0148

6. 6-Thioxanthine 5'-Monophosphate:L-Glutamine Amido-Ligase (Amp-Forming) (rxn11772_c), EC 6.3.5.2
   H2O + ATP + L-Glutamine + 6-Thioxanthine 5'-monophosphate <=> 6-Thioguanosine monophosphate + PPi + AMP + L-Glutamate + 3 H+  (cytosol)
   Genes: cdf:CD630_01980

7. 6-Thioguanosine Monophosphate:Diphosphate Phospho-D-Ribosyltransferase (rxn11773_c), EC 2.4.2.8
   Thioguanine + PRPP <=> PPi + H+ + 6-Thioguanosine monophosphate  (cytosol)
   Genes: cdf:CD630_26910 or cdf:CD630_32310

8. 5'-deoxy-5-fluorocytidine aminohydrolase (rxn11749_c), EC 3.5.4.5
   5'-Deoxy-5-fluorocytidine + H2O + H+ <=> Doxifluridine + NH3  (cytosol)
   Genes: cdf:CD630_24380